Phenylalanine, tyrosine and tryptophan biosynthesis in an organism or community that the file does not name
Subsystem of SRR9220644.asm1 (Gibbons-Lab/2021_microbiome_course_data), a genome-scale metabolic model of an organism or community that the file does not name. It holds 4 reactions and 4 genes.
The model file names no subsystems; reactions are grouped by the subsystem or pathway that their identifiers have in BiGG, VMH, KEGG or MetaCyc, so a group may be only a fragment of its pathway.

1. Anthranilate synthase 2, EC 4.1.3.27
   Chorismate + Ammonium -> Anthranilate + H2O + H+ + Pyruvate  (cytosol)
   Genes: k141_165_22 or k141_165_23 or (k141_165_22 and k141_165_23)
   KEGG R00985; MetaNetX MNXR95844

2. L-Arogenate hydro-lyase, EC 4.2.1.51, 4.2.1.91
   L-Arogenate -> CO2 + H2O + L-Phenylalanine  (cytosol)
   Genes: k141_65_30
   Rhea 12536, 12537; KEGG R00691; MetaNetX MNXR95958

3. Quinate dehydrogenase  NADP
   Nicotinamide adenine dinucleotide phosphate + Quinate <-> 3-Dehydroquinate + H+ + Nicotinamide adenine dinucleotide phosphate - reduced  (cytosol)
   Genes: k141_23_7

4. SKDH_1
   3-Dehydroshikimate + H+ + Nicotinamide adenine dinucleotide - reduced -> Nicotinamide adenine dinucleotide + Shikimate  (cytosol)
   Genes: k141_23_7